Reactions with no subsystem in an organism or community that the file does not name
Subsystem of GCF_001421905 (apachecolab/GEM-Generation-Pipeline), a genome-scale metabolic model of an organism or community that the file does not name. It holds 18 reactions and 20 genes.

- Decanoyl-CoA (n-C10:0CoA) + NAD+ => Trans-Dec-2-enoyl-CoA + H+ + NADH in the cytosol. Acyl-CoA dehydrogenase (decanoyl-CoA) (EC 1.3.99.3), encoded by WP_056145495.1.
- Dodecanoyl-CoA (n-C12:0CoA) + NAD+ => Trans-Dodec-2-enoyl-CoA + H+ + NADH in the cytosol. Acyl-CoA dehydrogenase (dodecanoyl-CoA), encoded by WP_056145495.1.
- 3'-Phosphoadenylylselenate + Reduced thioredoxin => 2 H+ + Adenosine 3',5'-bisphosphate + Selenite + Oxidized thioredoxin in the cytosol. Phosphoadenylyl selenate reductase  thioredoxin, encoded by WP_019923242.1 or WP_056137750.1 or WP_200931076.1.
- 2 Hydrogen peroxide => 2 H2O + O2 in the periplasm. Catalase  periplasm, encoded by WP_056143268.1 or WP_056147411.1.
- L-Cysteine + H+ + NADPH => L-Alanine + Hydrogen sulfide + NADP+ in the cytosol. Cysteine lyase (nadph), encoded by WP_056142730.1.
- 0.000223 10-Formyltetrahydrofolate + 0.513689 L-Alanine + 0.000223 S-Adenosyl-L-methionine + 0.295792 L-Arginine + 0.241055 L-Asparagine + 0.241055 L-Aspartate + 54.1248 ATP + 0.005205 Calcium + 0.005205 Chloride + 0.000576 CoA + 0.0001 Co2+ + 0.133508 CTP + 0.000709 Copper + 0.09158 L-Cysteine + 0.026166 DATP + 0.027017 DCTP + 0.027017 DGTP + 0.026166 DTTP + 0.000223 FAD + 0.006715 Fe2+ + 0.007808 Iron (Fe3+) + 0.26316 L-Glutamine + 0.26316 L-Glutamate + 0.612638 Glycine + 0.215096 GTP + 48.6015 H2O + 0.094738 L-Histidine + 0.290529 L-Isoleucine + 0.195193 Potassium + 0.450531 L-Leucine + 0.343161 L-Lysine + 0.153686 L-Methionine + 0.008675 Magnesium + 0.000223 5,10-Methylenetetrahydrofolate + 0.000691 Manganese + 0.0001 Menaquinol 8 + 0.001831 NAD+ + 0.000447 NADP+ + 0.185265 L-Phenylalanine + 0.221055 L-Proline + 0.000223 Pyridoxal 5'-phosphate + 0.000223 Riboflavin C17H20N4O6 + 0.215792 L-Serine + 0.004338 Sulfate + 0.000223 5,6,7,8-Tetrahydrofolate + 0.000223 Thiamine diphosphate + 0.253687 L-Threonine + 0.056843 L-Tryptophan + 0.137896 L-Tyrosine + 0.1 Undecaprenyl-diphospho-N-acetylmuramoyl-(N-acetylglucosamine)-L-ala-D-glu-meso-2,6-diaminopimeloyl-D-ala-D-ala + 0.144104 UTP + 0.423162 L-Valine + 0.000341 Zinc => 53.95 ADP + 53.95 H+ + 53.9457 Phosphate + 0.773903 Diphosphate in the cytosol. Biomass reaction, no gene assigned.
- Dihydromonapterin + H+ + NADH => NAD+ + Tetrahydromonapterin in the cytosol. Dihydromonapterin reductase, encoded by WP_056141738.1.
- 2 5 Diamino 6 hydroxy 4 5 phosphoribosylamino pyrimidine + H2O => 5-Amino-6-(5'-phosphoribosylamino)uracil + Ammonia in the cytosol. Diaminohydroxyphosphoribosylaminopyrimidine deaminase, no gene assigned.
- N2-Formyl-N1-(5-phospho-D-ribosyl)glycinamide + 2 H+ + 5,6,7,8-Tetrahydrofolate => N1-(5-Phospho-D-ribosyl)glycinamide + H2O + 5,10-Methenyltetrahydrofolate in the cytosol. FGFT, encoded by WP_056145185.1.
- H+ + Bicarbonate <=> Carbonic acid in the cytosol. Carboxylic acid dissociation, spontaneous (no gene).
- 2-Hydroxyphenylacetate + H+ + NADH + O2 => H2O + Homogentisate + NAD+ in the cytosol. 2--hydroxyphenylacetate hydroxylase, no gene assigned.
- 2-C-methyl-D-erythritol 2,4-cyclodiphosphate + 2 Reduced ferredoxin + H+ => 2 Oxidized ferredoxin + 1-hydroxy-2-methyl-2-(E)-butenyl 4-diphosphate + H2O in the cytosol. 2C-methyl-D-erythritol 2,4 cyclodiphosphate dehydratase (FRDX), encoded by WP_056143423.1.
- Hydrogen peroxide + H+ + NADH => 2 H2O + NAD+ in the cytosol. NADH peroxidase (EC 1.11.1.1), encoded by WP_056143065.1 or (WP_019924563.1 and WP_056143065.1).
- H+ + NADH + O2 => Hydrogen peroxide + NAD+ in the cytosol. NADH oxidase (EC 1.6.3.1, 1.6.3.3), encoded by WP_056141551.1.
- L-Threonine => 2-Oxobutanoate + H+ + Ammonia in the cytosol. L-threonine deaminase, encoded by WP_056146877.1.
- H2O + Urea => CO2 + 2 Ammonia in the cytosol. Urease, encoded by WP_019919889.1 and WP_056146067.1 and WP_056146074.1 and WP_056146077.1.
- 3'-Phosphoadenylylselenate + Glutaredoxin (reduced) => Glutaredoxin (oxidized) + 2 H+ + Adenosine 3',5'-bisphosphate + Selenite in the cytosol. Phosphoadenylyl selenate reductase  glutaredoxin, encoded by WP_056147205.1.
- Glutaredoxin (oxidized) + 2 Reduced glutathione => Glutaredoxin (reduced) + Oxidized glutathione in the cytosol. Glutaredoxin reductase (EC 1.8.4.2), encoded by WP_019924147.1 or WP_056147205.1.

Genes: WP_056145495.1, WP_019923242.1, WP_056137750.1, WP_200931076.1, WP_056147205.1, WP_056143268.1, WP_056147411.1, WP_056142730.1, WP_056141738.1, WP_056145185.1, WP_019924147.1, WP_056143423.1, WP_056143065.1, WP_019924563.1, WP_056141551.1, WP_056146877.1, WP_019919889.1, WP_056146067.1, WP_056146074.1, WP_056146077.1